Rhodopirellula_europaea_6C_1 (AuReMe/HoloInteract): lipoate biosynthesis and incorporation (yeast)
Organism: Rhodopirellula europaea 6C
3 reactions and 1 gene.
The model file names no subsystems; reactions are grouped by the subsystem or pathway that their identifiers have in BiGG, VMH, KEGG or MetaCyc, so a group may be only a fragment of its pathway.

1. RXN-14959
   2 S-adenosyl-L-methionine + a [2-oxoglutarate-dehydrogenase E2 protein] N6-octanoyl-L-lysine + 2 a sulfurated + 2 a reduced [2Fe-2S] ferredoxin ⇌ a [2-oxoglutarate dehydrogenase E2 protein] N6-lipoyl-L-lysine + 2 L-methionine + 2 5'-deoxyadenosine + 2 an unsulfurated + 2 an oxidized [2Fe-2S] ferredoxin  (cytosol)
   Genes: BSI__Clin_U_DA1__k141_13628_28

2. RXN-14957
   2 S-adenosyl-L-methionine + a [pyruvate dehydrogenase E2 protein] N6-octanoyl-L-lysine + 2 a sulfurated + 2 a reduced [2Fe-2S] ferredoxin ⇌ a [pyruvate dehydrogenase E2 protein] N6-lipoyl-L-lysine + 2 L-methionine + 2 5'-deoxyadenosine + 2 an unsulfurated + 2 an oxidized [2Fe-2S] ferredoxin  (cytosol)
   Genes: BSI__Clin_U_DA1__k141_13628_28

3. RXN-14950
   2 S-adenosyl-L-methionine + a [glycine-cleavage complex H protein] N6-octanoyl-L-lysine + 2 a sulfurated + 2 a reduced [2Fe-2S] ferredoxin → a [glycine-cleavage complex H protein] N6-[(R)-lipoyl]-L-lysine + 2 L-methionine + 2 5'-deoxyadenosine + 2 an unsulfurated + 2 an oxidized [2Fe-2S] ferredoxin  (cytosol)
   Genes: BSI__Clin_U_DA1__k141_13628_28